One subsystem of Path2Models BMID000000141372, a genome-scale metabolic model of Actinobacillus pleuropneumoniae serotype 5b (strain L20): 1 reaction and 2 genes.
The model assigns no subsystems; reactions are grouped by the KEGG pathway of their KEGG reaction, so a group may be only a fragment of its pathway. Arrows are two-way because the pipeline did not curate directions.

1. chorismate hydroxymutase, EC 5.4.4.2, 5.4.99.6
   chorismate(2-) ⇌ isochorismate(2-)  (intracellular)
   Genes: APL_1042 or MetaCyc_GHV7_1056_MONOMER

Subsystem: Biosynthesis of siderophore group nonribosomal peptides